One subsystem of NdisplodereJUm2807 (maureencarey/paradigm), a genome-scale metabolic model of an organism or community that the file does not name: 3 reactions and 2 genes.
The model file names no subsystems; reactions are grouped by the subsystem or pathway that their identifiers have in BiGG, VMH, KEGG or MetaCyc, so a group may be only a fragment of its pathway.

- L-Alanine + Oxaloacetate → L-Aspartate + Pyruvate in the cytoplasm. E L-alanine-alpha-keto acid aminotransferase (EC 2.6.1.12), no gene assigned.
- L-Aspartate + ATP + L-Glutamine + H2O → AMP + L-Asparagine + L-Glutamate + H+ + Diphosphate in the cytoplasm. Asparagine synthase (glutamine-hydrolysing) (EC 6.3.5.4), encoded by NEDG_01179.
- L-Asparagine + H2O → L-Aspartate + Ammonium in the cytoplasm. L-asparaginase (EC 3.5.1.1, 3.5.5.4, 3.5.1.38), encoded by NEDG_01211.

Genes: NEDG_01179, NEDG_01211

Subsystem: Alanine and Aspartate Metabolism